One subsystem of 1354.41 (emmamglass/Bacterial_Pathogens_GENRE_Database), a genome-scale metabolic model of Enterococcus hirae: 9 reactions and 5 genes.
The model file names no subsystems; reactions are grouped by the subsystem or pathway that their identifiers have in BiGG, VMH, KEGG or MetaCyc, so a group may be only a fragment of its pathway.
The model names genes by KEGG entries, such as ehr:EHR_13745. These are probably homologs, not this organism's own genes.

reaction | equation | compartment | EC | gene rule | PMID
Acetyl-Coa C-Acyltransferase, Putative / 3-Ketoacyl-Coa Thiolase, Putative | Butyryl-CoA + Acetyl-CoA ⇌ 3-Oxohexanoyl-CoA + CoA | cytosol | 2.3.1.16, 2.3.1.9 | ehr:EHR_13745 | -
Enoyl-Coa Hydratase (C8:0) | (S)-Hydroxyoctanoyl-CoA ⇌ (2E)-Octenoyl-CoA + H2O | cytosol | 4.2.1.17, 4.2.1.74 | dex:HWD60_13890 | -
Enoyl-Coa Hydratase (C6:0) | (S)-Hydroxyhexanoyl-CoA ⇌ (2E)-Hexenoyl-CoA + H2O | cytosol | 4.2.1.-, 4.2.1.17, 4.2.1.74 | dex:HWD60_13890 | -
Enoyl-Coa Hydratase (C14:0) | (S)-3-Hydroxytetradecanoyl-CoA ⇌ (2E)-Tetradecenoyl-CoA + H2O | cytosol | 4.2.1.17, 4.2.1.74 | dex:HWD60_13890 | -
Enoyl-Coa Hydratase (C12:0) | (S)-3-Hydroxydodecanoyl-CoA ⇌ (2E)-Dodecenoyl-CoA + H2O | cytosol | 4.2.1.17, 4.2.1.74 | dex:HWD60_13890 | -
Enoyl-Coa Hydratase (C10:0) | (S)-Hydroxydecanoyl-CoA ⇌ (2E)-Decenoyl-CoA + H2O | cytosol | 4.2.1.17, 4.2.1.74 | dex:HWD60_13890 | -
(3S)-3-Hydroxyacyl-CoA hydro-lyase | (S)-3-Hydroxyacyl-CoA ⇌ trans-2-Enoyl-CoA + H2O | cytosol | 4.2.1.-, 4.2.1.134, 4.2.1.17 | dex:HWD60_13890 | -
Enoyl-Coa Hydratase (C16:0) | (S)-3-Hydroxyhexadecanoyl-CoA ⇌ (2E)-Hexadecenoyl-CoA + H2O | cytosol | 4.2.1.17, 4.2.1.74 | dex:HWD60_13890 | -
Palmitoyl-Coa Deacylase | Palmitoyl-CoA + H2O → Palmitate + CoA + H+ | cytosol | 3.1.2.2, 3.1.2.22 | non:NOS3756_20210 or arp:NIES39_D05890 or vbs:EGM51_12240 | -

Genes: ehr:EHR_13745, dex:HWD60_13890, non:NOS3756_20210, arp:NIES39_D05890, vbs:EGM51_12240

Subsystem: Fatty acid elongation